One subsystem of Shewanella_baltica_S5_bc05_testmultiplegenomes (TheMEMOLab/SalmonMicrobialGenomeAtlas_SMGA), a genome-scale metabolic model of Shewanella baltica: 4 reactions and 2 genes.

- Carbamate + 2 H+ ⇌ CO2 + Ammonium in the cytosol. carbamate hydro-lyase, no gene assigned.
- H2O + NAD+ + Ammonium ⇌ 2 H+ + Hydroxylamine + NADH in the cytosol. NADH:hydroxylamine oxidoreductase, encoded by Shewanella_baltica_S5_bc05__testmultiplegenomes.RAST.CDS.1253.
- NADH + 2 Nitric oxide + 2 O2 → H+ + NAD+ + 2 Nitrate in the cytosol. nitric oxide dioxygenase (EC 1.14.12.17), encoded by Shewanella_baltica_S5_bc05__testmultiplegenomes.RAST.CDS.3415.
- NADPH + 2 Nitric oxide + 2 O2 → H+ + NADP+ + 2 Nitrate in the cytosol. nitric oxide dioxygenase (EC 1.14.12.17), encoded by Shewanella_baltica_S5_bc05__testmultiplegenomes.RAST.CDS.3415.

Genes: Shewanella_baltica_S5_bc05__testmultiplegenomes.RAST.CDS.1253, Shewanella_baltica_S5_bc05__testmultiplegenomes.RAST.CDS.3415

Subsystem: Nitrogen metabolism